One subsystem of AGORA2 Escherichia coli KTE119, a genome-scale metabolic model of Escherichia coli KTE119, version 2.01: 12 reactions and 22 genes.

- D-Glutamate <-> 5-Oxo-D-proline + Water in the cytosol. D-Glutamate hydro-lyase (cyclizing), encoded by A1Y7_RS08390.
- D-Glutamate <-> L-glutamate in the cytosol. glutamate racemase (EC 5.1.1.3), encoded by 1182710.3.4707.peg. MetaNetX MNXR31606.
- 4-Aminobutanoate + 2-Oxoglutarate <-> L-glutamate + Succinic semialdehyde in the cytosol. 4-aminobutyrate transaminase (EC 2.6.1.19), encoded by A1Y7_RS08200 or A1Y7_RS15195. MetaNetX MNXR30569.
- 2-Oxoglutarate + L-alanine <-> L-glutamate + Pyruvate in the cytosol. L-Alanine Transaminase (EC 2.6.1.2), encoded by 1182710.3.2940.peg. Rhea 19456; KEGG R00258; MetaNetX MNXR95698.
- ATP + L-glutamate + proton <-> ADP + L-Glutamyl 1-phosphate in the cytosol. ATP:L-glutamate 1-phosphotransferase, encoded by WP_000111269.1 or A1Y7_RS06870.
- ATP + L-glutamate + Ammonium -> ADP + L-glutamine + proton + hydrogenphosphate in the cytosol. Glutamine Synthetase (EC 6.3.1.2), encoded by 1182710.3.4601_18.peg. Rhea 16172; KEGG R00253; MetaNetX MNXR100024.
- L-glutamine + Water -> L-glutamate + Ammonium in the cytosol. glutaminase (EC 1.4.1.13, 1.4.7.1, 3.5.1.2, 3.5.1.38, 4.3.3.6, 6.3.4.2, 6.3.5.2, 6.3.5.4, 6.3.5.5), encoded by 1182710.3.2087.peg or 1182710.3.973.peg. Rhea 15892; KEGG R00256; MetaNetX MNXR100030.
- L-glutamate + proton -> 4-Aminobutanoate + Carbon dioxide in the cytosol. Glutamate Decarboxylase (EC 4.1.1.15), encoded by (A1Y7_RS03945 or A1Y7_RS14410) or (WP_001300904.1 or WP_000978651.1). Rhea 17788; KEGG R00261; MetaNetX MNXR95942.
- 2 L-glutamate + Nicotinamide adenine dinucleotide phosphate <-> 2-Oxoglutarate + L-glutamine + proton + Nicotinamide adenine dinucleotide phosphate - reduced in the cytosol. L-Glutamate:NADP+ oxidoreductase (transaminating) (EC 1.4.1.13), encoded by (A1Y7_RS08330 or A1Y7_RS05380) and A1Y7_RS05385. MetaNetX MNXR31609.
- 2-Oxoglutarate + L-glutamine + proton + Nicotinamide adenine dinucleotide - reduced -> 2 L-glutamate + Nicotinamide adenine dinucleotide in the cytosol. glutamate synthase (NADH2) (EC 1.4.1.13), encoded by 1182710.3.3140_2.peg or 1182710.3.3566_2.peg or 1182710.3.3926_1.peg or 1182710.3.3927_2.peg. MetaNetX MNXR31608.
- 1-Pyrroline-5-carboxylate + 2 Water + Nicotinamide adenine dinucleotide -> L-glutamate + proton + Nicotinamide adenine dinucleotide - reduced in the cytosol. 1-pyrroline-5-carboxylate dehydrogenase (EC 1.5.1.12), encoded by A1Y7_RS16810. MetaNetX MNXR69619.
- L-Glutamate 5-semialdehyde + Water + Nicotinamide adenine dinucleotide -> L-glutamate + 2 proton + Nicotinamide adenine dinucleotide - reduced in the cytosol. 1-pyrroline-5-carboxylate dehydrogenase (EC 1.5.1.12), encoded by A1Y7_RS16810. MetaNetX MNXR32297.

Subsystem: Glutamate metabolism